Carnobacterium_maltaromaticum_S44_bc39_testmultiplegenomes (TheMEMOLab/SalmonMicrobialGenomeAtlas_SMGA): Transport (part 2 of 2)
Organism: Carnobacterium maltaromaticum
121 reactions and 255 genes.
The model file names no subsystems; reactions are grouped by the subsystem or pathway that their identifiers have in BiGG, VMH, KEGG or MetaCyc, so a group may be only a fragment of its pathway.

43. TRANS RXN 206ce, EC 2.A.40.-.-
   H+ [extracellular space] + Xanthine [extracellular space] ⇌ H+ [cytosol] + Xanthine [cytosol]
   Genes: Carnobacterium_maltaromaticum_S44_bc39__testmultiplegenomes.RAST.CDS.1030

44. TRANS RXNBWI 115525cemaizeexpNA plus
   2 H+ [cytosol] + Sodium [extracellular space] ⇌ 2 H+ [extracellular space] + Sodium [cytosol]
   Genes: (Carnobacterium_maltaromaticum_S44_bc39__testmultiplegenomes.RAST.CDS.2755 or Carnobacterium_maltaromaticum_S44_bc39__testmultiplegenomes.RAST.CDS.3701 or Carnobacterium_maltaromaticum_S44_bc39__testmultiplegenomes.RAST.CDS.2757 or Carnobacterium_maltaromaticum_S44_bc39__testmultiplegenomes.RAST.CDS.485 or Carnobacterium_maltaromaticum_S44_bc39__testmultiplegenomes.RAST.CDS.2756 or Carnobacterium_maltaromaticum_S44_bc39__testmultiplegenomes.RAST.CDS.486 or Carnobacterium_maltaromaticum_S44_bc39__testmultiplegenomes.RAST.CDS.2468) or (Carnobacterium_maltaromaticum_S44_bc39__testmultiplegenomes.RAST.CDS.2756 or Carnobacterium_maltaromaticum_S44_bc39__testmultiplegenomes.RAST.CDS.485 or Carnobacterium_maltaromaticum_S44_bc39__testmultiplegenomes.RAST.CDS.2468 or Carnobacterium_maltaromaticum_S44_bc39__testmultiplegenomes.RAST.CDS.486 or Carnobacterium_maltaromaticum_S44_bc39__testmultiplegenomes.RAST.CDS.2755 or Carnobacterium_maltaromaticum_S44_bc39__testmultiplegenomes.RAST.CDS.2757 or Carnobacterium_maltaromaticum_S44_bc39__testmultiplegenomes.RAST.CDS.3701) or (Carnobacterium_maltaromaticum_S44_bc39__testmultiplegenomes.RAST.CDS.768 or Carnobacterium_maltaromaticum_S44_bc39__testmultiplegenomes.RAST.CDS.765 or Carnobacterium_maltaromaticum_S44_bc39__testmultiplegenomes.RAST.CDS.766 or Carnobacterium_maltaromaticum_S44_bc39__testmultiplegenomes.RAST.CDS.767) or Carnobacterium_maltaromaticum_S44_bc39__testmultiplegenomes.RAST.CDS.4199 or Carnobacterium_maltaromaticum_S44_bc39__testmultiplegenomes.RAST.CDS.4200 or (Carnobacterium_maltaromaticum_S44_bc39__testmultiplegenomes.RAST.CDS.4198 or Carnobacterium_maltaromaticum_S44_bc39__testmultiplegenomes.RAST.CDS.4196 or Carnobacterium_maltaromaticum_S44_bc39__testmultiplegenomes.RAST.CDS.4197) or (Carnobacterium_maltaromaticum_S44_bc39__testmultiplegenomes.RAST.CDS.779 or Carnobacterium_maltaromaticum_S44_bc39__testmultiplegenomes.RAST.CDS.780) or (Carnobacterium_maltaromaticum_S44_bc39__testmultiplegenomes.RAST.CDS.258 or Carnobacterium_maltaromaticum_S44_bc39__testmultiplegenomes.RAST.CDS.1410) or Carnobacterium_maltaromaticum_S44_bc39__testmultiplegenomes.RAST.CDS.3205 or Carnobacterium_maltaromaticum_S44_bc39__testmultiplegenomes.RAST.CDS.1708 or Carnobacterium_maltaromaticum_S44_bc39__testmultiplegenomes.RAST.CDS.1710 or Carnobacterium_maltaromaticum_S44_bc39__testmultiplegenomes.RAST.CDS.3721

45. Transport of citrate extracellular, EC 2.A.1.6.-
   Citrate [extracellular space] + H+ [extracellular space] ⇌ H+ [cytosol] + Citrate [cytosol]
   Genes: Carnobacterium_maltaromaticum_S44_bc39__testmultiplegenomes.RAST.CDS.38 or Carnobacterium_maltaromaticum_S44_bc39__testmultiplegenomes.RAST.CDS.37 or Carnobacterium_maltaromaticum_S44_bc39__testmultiplegenomes.RAST.CDS.39

46. TRANS RXNBWI 115637cemaizeexpL ASPARTATE
   L-Aspartate [extracellular space] + H+ [extracellular space] ⇌ H+ [cytosol] + L-Aspartate [cytosol]
   Genes: unknown gene

47. nonpolar amino acid transporting ATPase, EC 3.6.3.22
   ATP [cytosol] + H2O [cytosol] + L-Methionine [extracellular space] → ADP [cytosol] + Phosphate [cytosol] + H+ [cytosol] + L-Methionine [cytosol]
   Genes: ((Carnobacterium_maltaromaticum_S44_bc39__testmultiplegenomes.RAST.CDS.221 or Carnobacterium_maltaromaticum_S44_bc39__testmultiplegenomes.RAST.CDS.1157 or Carnobacterium_maltaromaticum_S44_bc39__testmultiplegenomes.RAST.CDS.3300) and (Carnobacterium_maltaromaticum_S44_bc39__testmultiplegenomes.RAST.CDS.1155 or Carnobacterium_maltaromaticum_S44_bc39__testmultiplegenomes.RAST.CDS.3299 or Carnobacterium_maltaromaticum_S44_bc39__testmultiplegenomes.RAST.CDS.1156)) or (Carnobacterium_maltaromaticum_S44_bc39__testmultiplegenomes.RAST.CDS.1154 or Carnobacterium_maltaromaticum_S44_bc39__testmultiplegenomes.RAST.CDS.3298 or Carnobacterium_maltaromaticum_S44_bc39__testmultiplegenomes.RAST.CDS.1127)

48. TRANS RXNBWI 115637cemaizeexpMET
   H+ [extracellular space] + L-Methionine [extracellular space] ⇌ H+ [cytosol] + L-Methionine [cytosol]
   Genes: unknown gene

49. Biotin ABC transporter
   ATP [cytosol] + H2O [cytosol] + Biotin [extracellular space] → ADP [cytosol] + Phosphate [cytosol] + H+ [cytosol] + Biotin [cytosol]
   Genes: Carnobacterium_maltaromaticum_S44_bc39__testmultiplegenomes.RAST.CDS.3791

50. Biotin uptake
   Biotin [extracellular space] + H+ [extracellular space] ⇌ H+ [cytosol] + Biotin [cytosol]
   Genes: unknown gene

51. D glucose transport via PEP Pyr PTS
   D-Glucose [extracellular space] + Phosphoenolpyruvate [cytosol] → Pyruvate [cytosol] + D-Glucose 6-phosphate [cytosol]
   Genes: (Carnobacterium_maltaromaticum_S44_bc39__testmultiplegenomes.RAST.CDS.2715 or Carnobacterium_maltaromaticum_S44_bc39__testmultiplegenomes.RAST.CDS.2714) or (Carnobacterium_maltaromaticum_S44_bc39__testmultiplegenomes.RAST.CDS.464 or Carnobacterium_maltaromaticum_S44_bc39__testmultiplegenomes.RAST.CDS.462 or Carnobacterium_maltaromaticum_S44_bc39__testmultiplegenomes.RAST.CDS.463) or (Carnobacterium_maltaromaticum_S44_bc39__testmultiplegenomes.RAST.CDS.290 or Carnobacterium_maltaromaticum_S44_bc39__testmultiplegenomes.RAST.CDS.93 or Carnobacterium_maltaromaticum_S44_bc39__testmultiplegenomes.RAST.CDS.3585 or Carnobacterium_maltaromaticum_S44_bc39__testmultiplegenomes.RAST.CDS.895) or Carnobacterium_maltaromaticum_S44_bc39__testmultiplegenomes.RAST.CDS.2716 or (Carnobacterium_maltaromaticum_S44_bc39__testmultiplegenomes.RAST.CDS.464 or Carnobacterium_maltaromaticum_S44_bc39__testmultiplegenomes.RAST.CDS.462 or Carnobacterium_maltaromaticum_S44_bc39__testmultiplegenomes.RAST.CDS.463)

52. folate transport via proton simport
   Folate [extracellular space] + H+ [extracellular space] ⇌ H+ [cytosol] + Folate [cytosol]
   Genes: unknown gene

53. TRANS RXNBWI 115637cemaizeexpHIS
   H+ [extracellular space] + L-Histidine [extracellular space] ⇌ H+ [cytosol] + L-Histidine [cytosol]
   Genes: unknown gene

54. TRANS RXNBWI 115637cemaizeexpTHR
   H+ [extracellular space] + L-Threonine [extracellular space] ⇌ H+ [cytosol] + L-Threonine [cytosol]
   Genes: unknown gene

55. TRANS RXNBWI 115637cemaizeexpTYR, EC 2.A.3.1.-
   H+ [extracellular space] + L-Tyrosine [extracellular space] ⇌ H+ [cytosol] + L-Tyrosine [cytosol]
   Genes: unknown gene

56. TRANS RXNBWI 115637cemaizeexpARG
   L-Arginine [extracellular space] + H+ [extracellular space] ⇌ H+ [cytosol] + L-Arginine [cytosol]
   Genes: unknown gene

57. arginineornithine antiporter periplasm
   L-Arginine [extracellular space] + Ornithine [cytosol] ⇌ Ornithine [extracellular space] + L-Arginine [cytosol]
   Genes: Carnobacterium_maltaromaticum_S44_bc39__testmultiplegenomes.RAST.CDS.1147 or Carnobacterium_maltaromaticum_S44_bc39__testmultiplegenomes.RAST.CDS.338 or Carnobacterium_maltaromaticum_S44_bc39__testmultiplegenomes.RAST.CDS.337

58. L lysine transport out via proton antiport reversible
   H+ [extracellular space] + L-Lysine [cytosol] ⇌ H+ [cytosol] + L-Lysine [extracellular space]
   Genes: unknown gene

59. TRANS RXNBWI 115637cemaizeexpPHE, EC 2.A.3.1.-
   H+ [extracellular space] + L-Phenylalanine [extracellular space] ⇌ H+ [cytosol] + L-Phenylalanine [cytosol]
   Genes: unknown gene

60. TRANS RXNBWI 115637cemaizeexpSER, EC 2.A.42.-.-
   H+ [extracellular space] + L-Serine [extracellular space] ⇌ H+ [cytosol] + L-Serine [cytosol]
   Genes: unknown gene

61. Pantothenate reversible transport via proton symport
   H+ [extracellular space] + pnto_R [extracellular space] ⇌ H+ [cytosol] + pnto_R [cytosol]
   Genes: unknown gene

62. Nicotinate transport Plasma membrane
   Nicotinate [extracellular space] ⇌ Nicotinate [cytosol]
   Genes: unknown gene

63. TRANS RXNBWI 115401cemaizeexpOH
   H2O [extracellular space] ⇌ H2O [cytosol]
   Genes: Carnobacterium_maltaromaticum_S44_bc39__testmultiplegenomes.RAST.CDS.474

64. TRANS RXN 173ce
   Ammonium [extracellular space] ⇌ Ammonium [cytosol]
   Genes: Carnobacterium_maltaromaticum_S44_bc39__testmultiplegenomes.RAST.CDS.2667

65. CO2 transporter via diffusion
   CO2 [extracellular space] ⇌ CO2 [cytosol]
   Genes: unknown gene

66. TRANS RXNAVI 26568ce
   O2 [extracellular space] → O2 [cytosol]
   Genes: unknown gene

67. TRANS RXNBWI 115637cemaizeexpL ALPHA ALANINE
   L-Alanine [extracellular space] + H+ [extracellular space] ⇌ H+ [cytosol] + L-Alanine [cytosol]
   Genes: unknown gene

68. Transport of arabinose low affinity extracellular
   D Arabinose [extracellular space] → D Arabinose [cytosol]
   Genes: unknown gene

69. arsenobetaine transport in via ABC system
   ATP [cytosol] + H2O [cytosol] + ARSENOBETAINE C5H11AsO2 [extracellular space] → ADP [cytosol] + Phosphate [cytosol] + H+ [cytosol] + ARSENOBETAINE C5H11AsO2 [cytosol]
   Genes: (Carnobacterium_maltaromaticum_S44_bc39__testmultiplegenomes.RAST.CDS.1675 or Carnobacterium_maltaromaticum_S44_bc39__testmultiplegenomes.RAST.CDS.1220) and (Carnobacterium_maltaromaticum_S44_bc39__testmultiplegenomes.RAST.CDS.1674 or Carnobacterium_maltaromaticum_S44_bc39__testmultiplegenomes.RAST.CDS.1220) and (Carnobacterium_maltaromaticum_S44_bc39__testmultiplegenomes.RAST.CDS.1222 or Carnobacterium_maltaromaticum_S44_bc39__testmultiplegenomes.RAST.CDS.1676 or Carnobacterium_maltaromaticum_S44_bc39__testmultiplegenomes.RAST.CDS.1221)

70. TRANS RXNBWI 115637cemaizeexpASN
   L-Asparagine [extracellular space] + H+ [extracellular space] ⇌ H+ [cytosol] + L-Asparagine [cytosol]
   Genes: unknown gene

71. calcium transport inout via proton antiporter, EC 2.A.19.-.-
   H+ [cytosol] + Calcium [extracellular space] → H+ [extracellular space] + Calcium [cytosol]
   Genes: unknown gene

72. Cadmium translocating P type ATPase, EC 3.6.3.3, 3.6.3.46, 3.A.3.-.-
   ATP [cytosol] + H2O [cytosol] + Cadmium [cytosol] → ADP [cytosol] + Phosphate [cytosol] + H+ [cytosol] + Cadmium [extracellular space]
   Genes: Carnobacterium_maltaromaticum_S44_bc39__testmultiplegenomes.RAST.CDS.1684 or Carnobacterium_maltaromaticum_S44_bc39__testmultiplegenomes.RAST.CDS.2812 or Carnobacterium_maltaromaticum_S44_bc39__testmultiplegenomes.RAST.CDS.3693 or Carnobacterium_maltaromaticum_S44_bc39__testmultiplegenomes.RAST.CDS.4151 or Carnobacterium_maltaromaticum_S44_bc39__testmultiplegenomes.RAST.CDS.847 or Carnobacterium_maltaromaticum_S44_bc39__testmultiplegenomes.RAST.CDS.4150 or Carnobacterium_maltaromaticum_S44_bc39__testmultiplegenomes.RAST.CDS.828 or Carnobacterium_maltaromaticum_S44_bc39__testmultiplegenomes.RAST.CDS.827 or Carnobacterium_maltaromaticum_S44_bc39__testmultiplegenomes.RAST.CDS.2811 or Carnobacterium_maltaromaticum_S44_bc39__testmultiplegenomes.RAST.CDS.1685 or Carnobacterium_maltaromaticum_S44_bc39__testmultiplegenomes.RAST.CDS.1683

73. ethanolamine transport inout via proton symport, EC 2.A.3.5.-
   Ethanolamine [extracellular space] + H+ [extracellular space] ⇌ H+ [cytosol] + Ethanolamine [cytosol]
   Genes: Carnobacterium_maltaromaticum_S44_bc39__testmultiplegenomes.RAST.CDS.562

74. D gluconate transport via proton symport reversible
   D-Gluconate [extracellular space] + H+ [extracellular space] ⇌ H+ [cytosol] + D-Gluconate [cytosol]
   Genes: Carnobacterium_maltaromaticum_S44_bc39__testmultiplegenomes.RAST.CDS.709 or Carnobacterium_maltaromaticum_S44_bc39__testmultiplegenomes.RAST.CDS.708

75. TRANS RXNBWI 115637cemaizeexpGLY, EC 2.A.3.1.-
   Glycine [extracellular space] + H+ [extracellular space] ⇌ H+ [cytosol] + Glycine [cytosol]
   Genes: unknown gene

76. Maltose permease MAL31, EC 2.A.56.-.-
   H+ [extracellular space] + L-Malate [extracellular space] ⇌ H+ [cytosol] + L-Malate [cytosol]
   Genes: Carnobacterium_maltaromaticum_S44_bc39__testmultiplegenomes.RAST.CDS.38 or Carnobacterium_maltaromaticum_S44_bc39__testmultiplegenomes.RAST.CDS.37 or Carnobacterium_maltaromaticum_S44_bc39__testmultiplegenomes.RAST.CDS.39

77. L methionine S oxide transport via ABC system
   ATP [cytosol] + H2O [cytosol] + L-Methionine Sulfoxide [extracellular space] → ADP [cytosol] + Phosphate [cytosol] + H+ [cytosol] + L-Methionine Sulfoxide [cytosol]
   Genes: (Carnobacterium_maltaromaticum_S44_bc39__testmultiplegenomes.RAST.CDS.221 or Carnobacterium_maltaromaticum_S44_bc39__testmultiplegenomes.RAST.CDS.1157 or Carnobacterium_maltaromaticum_S44_bc39__testmultiplegenomes.RAST.CDS.3300) and (Carnobacterium_maltaromaticum_S44_bc39__testmultiplegenomes.RAST.CDS.1156 or Carnobacterium_maltaromaticum_S44_bc39__testmultiplegenomes.RAST.CDS.3299 or Carnobacterium_maltaromaticum_S44_bc39__testmultiplegenomes.RAST.CDS.1155)

78. L methionine R oxide transport via ABC system
   ATP [cytosol] + H2O [cytosol] + L-methionine-R-sulfoxide [extracellular space] → ADP [cytosol] + Phosphate [cytosol] + H+ [cytosol] + L-methionine-R-sulfoxide [cytosol]
   Genes: (Carnobacterium_maltaromaticum_S44_bc39__testmultiplegenomes.RAST.CDS.221 or Carnobacterium_maltaromaticum_S44_bc39__testmultiplegenomes.RAST.CDS.1157 or Carnobacterium_maltaromaticum_S44_bc39__testmultiplegenomes.RAST.CDS.3300) and (Carnobacterium_maltaromaticum_S44_bc39__testmultiplegenomes.RAST.CDS.1155 or Carnobacterium_maltaromaticum_S44_bc39__testmultiplegenomes.RAST.CDS.1156 or Carnobacterium_maltaromaticum_S44_bc39__testmultiplegenomes.RAST.CDS.3299)

79. manganese transport in via proton symport, EC 2.A.55.-.-
   H+ [extracellular space] + Manganese [extracellular space] → H+ [cytosol] + Manganese [cytosol]
   Genes: Carnobacterium_maltaromaticum_S44_bc39__testmultiplegenomes.RAST.CDS.1938

80. TRANS RXNBWI 115637cemaizeexpPRO
   H+ [extracellular space] + L-Proline [extracellular space] ⇌ H+ [cytosol] + L-Proline [cytosol]
   Genes: unknown gene

81. riboflavin transport in via proton symport
   H+ [extracellular space] + Riboflavin [extracellular space] ⇌ H+ [cytosol] + Riboflavin [cytosol]
   Genes: Carnobacterium_maltaromaticum_S44_bc39__testmultiplegenomes.RAST.CDS.1804

82. sulfate transport in via proton symport, EC 2.A.53.-.-
   H+ [extracellular space] + Sulfate [extracellular space] ⇌ H+ [cytosol] + Sulfate [cytosol]
   Genes: Carnobacterium_maltaromaticum_S44_bc39__testmultiplegenomes.RAST.CDS.1922

83. TRANS RXNBWI 115637cemaizeexpTRP, EC 2.A.3.1.-
   H+ [extracellular space] + L-Tryptophan [extracellular space] ⇌ H+ [cytosol] + L-Tryptophan [cytosol]
   Genes: unknown gene

84. TRANS RXN4LZ 7041ce
   Urea [extracellular space] ⇌ Urea [cytosol]
   Genes: Carnobacterium_maltaromaticum_S44_bc39__testmultiplegenomes.RAST.CDS.1135

85. allantoin transport in via proton symport
   Allantoin [extracellular space] + H+ [extracellular space] ⇌ H+ [cytosol] + Allantoin [cytosol]
   Genes: Carnobacterium_maltaromaticum_S44_bc39__testmultiplegenomes.RAST.CDS.241 or Carnobacterium_maltaromaticum_S44_bc39__testmultiplegenomes.RAST.CDS.240

86. 1 2 diacylglycerol transport via flipping periplasm to cytoplasm n C18 0
   1,2-Diacyl-sn-glycerol (dioctadecanoyl, n-C18:0) [extracellular space] → 1,2-Diacyl-sn-glycerol (dioctadecanoyl, n-C18:0) [cytosol]
   Genes: unknown gene

87. ABC 5 RXNcp, EC 3.6.3.33
   ATP [cytosol] + H2O [cytosol] + Cob(I)alamin [extracellular space] ⇌ ADP [cytosol] + Phosphate [cytosol] + H+ [cytosol] + Cob(I)alamin [cytosol]
   Genes: unknown gene

88. Chlorideproton antiport
   H+ [cytosol] + 2 Chloride [extracellular space] → H+ [extracellular space] + 2 Chloride [cytosol]
   Genes: unknown gene

89. cobalt Co plus 2 transport via diffusion extracellular to periplasm
   Co2+ [cytosol] ⇌ Co2+ [extracellular space]
   Genes: Carnobacterium_maltaromaticum_S44_bc39__testmultiplegenomes.RAST.CDS.2497 or Carnobacterium_maltaromaticum_S44_bc39__testmultiplegenomes.RAST.CDS.3936 or Carnobacterium_maltaromaticum_S44_bc39__testmultiplegenomes.RAST.CDS.134 or Carnobacterium_maltaromaticum_S44_bc39__testmultiplegenomes.RAST.CDS.2498

90. ethanol transport via diffusion extracellular to periplasm
   Ethanol [cytosol] → Ethanol [extracellular space]
   Genes: unknown gene

91. iron II transport via diffusion extracellular to periplasm
   Fe2+ [cytosol] ⇌ Fe2+ [extracellular space]
   Genes: Carnobacterium_maltaromaticum_S44_bc39__testmultiplegenomes.RAST.CDS.2357

92. hydrogen transport via diffusion extracellular to periplasm
   Hydrogen [cytosol] ⇌ Hydrogen [extracellular space]
   Genes: unknown gene

93. Mercury Hg plus 2 ABC transporter periplasm
   ATP [cytosol] + H2O [cytosol] + Mercury charged 2 [cytosol] → ADP [cytosol] + Phosphate [cytosol] + H+ [cytosol] + Mercury charged 2 [extracellular space]
   Genes: Carnobacterium_maltaromaticum_S44_bc39__testmultiplegenomes.RAST.CDS.828 or Carnobacterium_maltaromaticum_S44_bc39__testmultiplegenomes.RAST.CDS.2811 or Carnobacterium_maltaromaticum_S44_bc39__testmultiplegenomes.RAST.CDS.1685 or Carnobacterium_maltaromaticum_S44_bc39__testmultiplegenomes.RAST.CDS.1683 or Carnobacterium_maltaromaticum_S44_bc39__testmultiplegenomes.RAST.CDS.827 or Carnobacterium_maltaromaticum_S44_bc39__testmultiplegenomes.RAST.CDS.3693 or Carnobacterium_maltaromaticum_S44_bc39__testmultiplegenomes.RAST.CDS.1684 or Carnobacterium_maltaromaticum_S44_bc39__testmultiplegenomes.RAST.CDS.2812 or Carnobacterium_maltaromaticum_S44_bc39__testmultiplegenomes.RAST.CDS.4150 or Carnobacterium_maltaromaticum_S44_bc39__testmultiplegenomes.RAST.CDS.847 or Carnobacterium_maltaromaticum_S44_bc39__testmultiplegenomes.RAST.CDS.4151

94. hydrogenase ubiquinone 8 2 protons periplasm, EC 1.18.99.1
   2 H+ [cytosol] + Hydrogen [cytosol] + Ubiquinone-8 [cytosol] → 2 H+ [extracellular space] + Ubiquinol-8 [cytosol]
   Genes: Carnobacterium_maltaromaticum_S44_bc39__testmultiplegenomes.RAST.CDS.1080

95. Thiamine transporter
   H+ [extracellular space] + Thiamin [extracellular space] ⇌ H+ [cytosol] + Thiamin [cytosol]
   Genes: unknown gene

96. TRANS RXNBWI 115637cemaizeexpCYS
   L-Cysteine [extracellular space] + H+ [extracellular space] ⇌ H+ [cytosol] + L-Cysteine [cytosol]
   Genes: unknown gene

97. S adenosylmethionine permease SAM3
   S-Adenosyl-L-methionine [extracellular space] + H+ [extracellular space] ⇌ H+ [cytosol] + S-Adenosyl-L-methionine [cytosol]
   Genes: unknown gene

98. GABA specific permease
   5-Amino-4-oxopentanoate [extracellular space] + H+ [extracellular space] → H+ [cytosol] + 5-Amino-4-oxopentanoate [cytosol]
   Genes: unknown gene

99. NADH dehydrogenase demethylmenaquinone 8 28 protons, EC 1.6.5.3
   2.8 H+ [extracellular space] + Nicotinamide adenine dinucleotide [cytosol] + 2-Demethylmenaquinol 8 [cytosol] → 3.8 H+ [cytosol] + Nicotinamide adenine dinucleotide - reduced [cytosol] + 2-Demethylmenaquinone 8 [cytosol]
   Genes: unknown gene

100. Tetradecanoate transport via proton symport
   H+ [extracellular space] + Tetradecanoate (n-C14:0) [extracellular space] → H+ [cytosol] + Tetradecanoate (n-C14:0) [cytosol]
   Genes: unknown gene

101. Lead Pb plus 2 ABC transporter
   ATP [cytosol] + H2O [cytosol] + Pb [cytosol] → ADP [cytosol] + Phosphate [cytosol] + H+ [cytosol] + Pb [extracellular space]
   Genes: Carnobacterium_maltaromaticum_S44_bc39__testmultiplegenomes.RAST.CDS.828 or Carnobacterium_maltaromaticum_S44_bc39__testmultiplegenomes.RAST.CDS.827 or Carnobacterium_maltaromaticum_S44_bc39__testmultiplegenomes.RAST.CDS.1685 or Carnobacterium_maltaromaticum_S44_bc39__testmultiplegenomes.RAST.CDS.2811 or Carnobacterium_maltaromaticum_S44_bc39__testmultiplegenomes.RAST.CDS.1683 or Carnobacterium_maltaromaticum_S44_bc39__testmultiplegenomes.RAST.CDS.1684 or Carnobacterium_maltaromaticum_S44_bc39__testmultiplegenomes.RAST.CDS.2812 or Carnobacterium_maltaromaticum_S44_bc39__testmultiplegenomes.RAST.CDS.3693 or Carnobacterium_maltaromaticum_S44_bc39__testmultiplegenomes.RAST.CDS.4151 or Carnobacterium_maltaromaticum_S44_bc39__testmultiplegenomes.RAST.CDS.4150 or Carnobacterium_maltaromaticum_S44_bc39__testmultiplegenomes.RAST.CDS.847

102. Methane Transport
   Methane [extracellular space] ⇌ Methane [cytosol]
   Genes: unknown gene

103. Methanol diffusion
   Methanol [extracellular space] ⇌ Methanol [cytosol]
   Genes: unknown gene

104. Pyridoxal transport
   Pyridoxal [extracellular space] ⇌ Pyridoxal [cytosol]
   Genes: unknown gene

105. Gly Cys ABC transporters, EC 3.A.1.5.-
   ATP [cytosol] + H2O [cytosol] + glycys [extracellular space] → ADP [cytosol] + Phosphate [cytosol] + H+ [cytosol] + glycys [cytosol]
   Genes: Carnobacterium_maltaromaticum_S44_bc39__testmultiplegenomes.RAST.CDS.2682 or Carnobacterium_maltaromaticum_S44_bc39__testmultiplegenomes.RAST.CDS.2681

106. S Adenosyl L homocysteine transporter
   S-Ribosyl-L-homocysteine [cytosol] → S-Ribosyl-L-homocysteine [extracellular space]
   Genes: unknown gene

107. ATP phosphohydrolase disaccharide importing, EC 3.6.3.18
   ATP [cytosol] + H2O [cytosol] + Sucrose [extracellular space] → ADP [cytosol] + Phosphate [cytosol] + H+ [cytosol] + Sucrose [cytosol]
   Genes: Carnobacterium_maltaromaticum_S44_bc39__testmultiplegenomes.RAST.CDS.4199 or Carnobacterium_maltaromaticum_S44_bc39__testmultiplegenomes.RAST.CDS.4200 or (Carnobacterium_maltaromaticum_S44_bc39__testmultiplegenomes.RAST.CDS.4198 or Carnobacterium_maltaromaticum_S44_bc39__testmultiplegenomes.RAST.CDS.4196 or Carnobacterium_maltaromaticum_S44_bc39__testmultiplegenomes.RAST.CDS.4197)

108. spermidine transport via ABC system, EC 3.6.3.31
   ATP [cytosol] + H2O [cytosol] + Spermidine [extracellular space] → ADP [cytosol] + Phosphate [cytosol] + H+ [cytosol] + Spermidine [cytosol]
   Genes: (Carnobacterium_maltaromaticum_S44_bc39__testmultiplegenomes.RAST.CDS.490 or Carnobacterium_maltaromaticum_S44_bc39__testmultiplegenomes.RAST.CDS.4093 or Carnobacterium_maltaromaticum_S44_bc39__testmultiplegenomes.RAST.CDS.4092) or (Carnobacterium_maltaromaticum_S44_bc39__testmultiplegenomes.RAST.CDS.4090 or Carnobacterium_maltaromaticum_S44_bc39__testmultiplegenomes.RAST.CDS.492 or Carnobacterium_maltaromaticum_S44_bc39__testmultiplegenomes.RAST.CDS.491 or Carnobacterium_maltaromaticum_S44_bc39__testmultiplegenomes.RAST.CDS.4089) or (Carnobacterium_maltaromaticum_S44_bc39__testmultiplegenomes.RAST.CDS.488 or Carnobacterium_maltaromaticum_S44_bc39__testmultiplegenomes.RAST.CDS.4091) or (Carnobacterium_maltaromaticum_S44_bc39__testmultiplegenomes.RAST.CDS.489 or Carnobacterium_maltaromaticum_S44_bc39__testmultiplegenomes.RAST.CDS.4094)

109. spermidine transport in via proton antiport
   H+ [extracellular space] + Spermidine [cytosol] ⇌ H+ [cytosol] + Spermidine [extracellular space]
   Genes: unknown gene

110. TRANS RXN 187ce, EC 1.A.1.-.-
   Potassium [cytosol] → Potassium [extracellular space]
   Genes: Carnobacterium_maltaromaticum_S44_bc39__testmultiplegenomes.RAST.CDS.2552

111. TRANS RXN 3ce, EC 2.A.37.-.-
   H+ [extracellular space] + Potassium [extracellular space] ⇌ H+ [cytosol] + Potassium [cytosol]
   Genes: Carnobacterium_maltaromaticum_S44_bc39__testmultiplegenomes.RAST.CDS.3460

112. K plus importing ATPase, EC 3.6.3.10, 3.6.3.12, 7.2.2.d
   ATP [cytosol] + H2O [cytosol] + Potassium [extracellular space] → ADP [cytosol] + Phosphate [cytosol] + H+ [cytosol] + Potassium [cytosol]
   Genes: Carnobacterium_maltaromaticum_S44_bc39__testmultiplegenomes.RAST.CDS.813 or Carnobacterium_maltaromaticum_S44_bc39__testmultiplegenomes.RAST.CDS.814 or Carnobacterium_maltaromaticum_S44_bc39__testmultiplegenomes.RAST.CDS.811

113. TRANS RXNBWI 115637cemaizeexpGLT
   H+ [cytosol] + L-Glutamate [cytosol] → L-Glutamate [extracellular space] + H+ [extracellular space]
   Genes: unknown gene

114. Na plus glutamate symport
   L-Glutamate [extracellular space] + Sodium [extracellular space] ⇌ L-Glutamate [cytosol] + Sodium [cytosol]
   Genes: Carnobacterium_maltaromaticum_S44_bc39__testmultiplegenomes.RAST.CDS.1040 or Carnobacterium_maltaromaticum_S44_bc39__testmultiplegenomes.RAST.CDS.1041 or Carnobacterium_maltaromaticum_S44_bc39__testmultiplegenomes.RAST.CDS.1039 or Carnobacterium_maltaromaticum_S44_bc39__testmultiplegenomes.RAST.CDS.1274

115. TRANS RXN 261cp
   L-Glutamate [extracellular space] + 4-Aminobutanoate [cytosol] ⇌ 4-Aminobutanoate [extracellular space] + L-Glutamate [cytosol]
   Genes: Carnobacterium_maltaromaticum_S44_bc39__testmultiplegenomes.RAST.CDS.4237 or Carnobacterium_maltaromaticum_S44_bc39__testmultiplegenomes.RAST.CDS.439 or Carnobacterium_maltaromaticum_S44_bc39__testmultiplegenomes.RAST.CDS.440

116. Copper transporting ATPase, EC 3.6.3.-, 3.6.3.4, 3.A.3.-.-
   ATP [cytosol] + H2O [cytosol] + Copper [cytosol] → ADP [cytosol] + Phosphate [cytosol] + H+ [cytosol] + Copper [extracellular space]
   Genes: Carnobacterium_maltaromaticum_S44_bc39__testmultiplegenomes.RAST.CDS.847 or Carnobacterium_maltaromaticum_S44_bc39__testmultiplegenomes.RAST.CDS.4150 or Carnobacterium_maltaromaticum_S44_bc39__testmultiplegenomes.RAST.CDS.4151 or Carnobacterium_maltaromaticum_S44_bc39__testmultiplegenomes.RAST.CDS.3693 or Carnobacterium_maltaromaticum_S44_bc39__testmultiplegenomes.RAST.CDS.2812 or Carnobacterium_maltaromaticum_S44_bc39__testmultiplegenomes.RAST.CDS.1684 or Carnobacterium_maltaromaticum_S44_bc39__testmultiplegenomes.RAST.CDS.1683 or Carnobacterium_maltaromaticum_S44_bc39__testmultiplegenomes.RAST.CDS.2811 or Carnobacterium_maltaromaticum_S44_bc39__testmultiplegenomes.RAST.CDS.1685 or Carnobacterium_maltaromaticum_S44_bc39__testmultiplegenomes.RAST.CDS.827 or Carnobacterium_maltaromaticum_S44_bc39__testmultiplegenomes.RAST.CDS.828

117. Copper transport via ABC system
   ATP [cytosol] + H2O [cytosol] + Copper [extracellular space] → ADP [cytosol] + Phosphate [cytosol] + H+ [cytosol] + Copper [cytosol]
   Genes: Carnobacterium_maltaromaticum_S44_bc39__testmultiplegenomes.RAST.CDS.827 or Carnobacterium_maltaromaticum_S44_bc39__testmultiplegenomes.RAST.CDS.1683 or Carnobacterium_maltaromaticum_S44_bc39__testmultiplegenomes.RAST.CDS.1685 or Carnobacterium_maltaromaticum_S44_bc39__testmultiplegenomes.RAST.CDS.2811 or Carnobacterium_maltaromaticum_S44_bc39__testmultiplegenomes.RAST.CDS.828 or Carnobacterium_maltaromaticum_S44_bc39__testmultiplegenomes.RAST.CDS.4151 or Carnobacterium_maltaromaticum_S44_bc39__testmultiplegenomes.RAST.CDS.4150 or Carnobacterium_maltaromaticum_S44_bc39__testmultiplegenomes.RAST.CDS.847 or Carnobacterium_maltaromaticum_S44_bc39__testmultiplegenomes.RAST.CDS.2812 or Carnobacterium_maltaromaticum_S44_bc39__testmultiplegenomes.RAST.CDS.1684 or Carnobacterium_maltaromaticum_S44_bc39__testmultiplegenomes.RAST.CDS.3693

118. formate transport in via proton symport
   Formate [extracellular space] + H+ [extracellular space] ⇌ H+ [cytosol] + Formate [cytosol]
   Genes: Carnobacterium_maltaromaticum_S44_bc39__testmultiplegenomes.RAST.CDS.3374

119. TRANS RXN 213ce
   Oxalate [extracellular space] + Formate [cytosol] ⇌ Formate [extracellular space] + Oxalate [cytosol]
   Genes: Carnobacterium_maltaromaticum_S44_bc39__testmultiplegenomes.RAST.CDS.1046

120. TRANS RXN 141ce, EC 1.A.35.-.-
   Magnesium [cytosol] ⇌ Magnesium [extracellular space]
   Genes: Carnobacterium_maltaromaticum_S44_bc39__testmultiplegenomes.RAST.CDS.2497 or Carnobacterium_maltaromaticum_S44_bc39__testmultiplegenomes.RAST.CDS.134 or Carnobacterium_maltaromaticum_S44_bc39__testmultiplegenomes.RAST.CDS.2498 or Carnobacterium_maltaromaticum_S44_bc39__testmultiplegenomes.RAST.CDS.3936

121. Mg2 plus importing ATPase, EC 3.6.3.2, 7.2.2.m
   ATP [cytosol] + H2O [cytosol] + Magnesium [extracellular space] → ADP [cytosol] + Phosphate [cytosol] + H+ [cytosol] + Magnesium [cytosol]
   Genes: unknown gene